Purine synthesis in Acinetobacter baumannii OIFC087
Subsystem of AGORA2 Acinetobacter baumannii OIFC087, a genome-scale metabolic model of Acinetobacter baumannii OIFC087, version 2.01. It holds 12 reactions and 11 genes.

- N6-(1,2-Dicarboxyethyl)-AMP ⇌ AMP + Fumarate in the cytosol. adenylsuccinate lyase (EC 4.3.2.2), encoded by ACIN5087_RS05345.
- (S)-2-[5-Amino-1-(5-phospho-D-ribosyl)imidazole-4-carboxamido]succinate ⇌ 5-Amino-1-(5-Phospho-D-ribosyl)imidazole-4-carboxamide + Fumarate in the cytosol. adenylosuccinate lyase (EC 4.3.2.2), encoded by ACIN5087_RS05345.
- 10-Formyltetrahydrofolate + 5-Amino-1-(5-Phospho-D-ribosyl)imidazole-4-carboxamide ⇌ 5-Formamido-1-(5-phospho-D-ribosyl)imidazole-4-carboxamide + 5,6,7,8-Tetrahydrofolate in the cytosol. Phosphoribosylaminoimidazolecarboxamide Formyltransferase (EC 2.1.2.3), encoded by 903929.3.2590_12.peg.
- H2O + IMP ⇌ 5-Formamido-1-(5-phospho-D-ribosyl)imidazole-4-carboxamide in the cytosol. IMP Cyclohydrolase (EC 2.1.2.3, 3.5.4.10), encoded by 903929.3.2590_12.peg.
- L-glutamine + H2O + 5-Phospho-alpha-D-ribose 1-diphosphate → L-glutamate + Diphosphate + 5-Phospho-beta-D-ribosylamine in the cytosol. Glutamine Phosphoribosyldiphosphate Amidotransferase (EC 2.4.2.14), encoded by 903929.3.3368.peg.
- ATP + Glycine + 5-Phospho-beta-D-ribosylamine → ADP + N1-(5-Phospho-D-ribosyl)glycinamide + H+ + phosphate in the cytosol. phosphoribosylglycinamide synthetase (EC 6.3.4.13), encoded by 903929.3.2589.peg.
- 10-Formyltetrahydrofolate + N1-(5-Phospho-D-ribosyl)glycinamide → N2-Formyl-N1-(5-phospho-D-ribosyl)glycinamide + H+ + 5,6,7,8-Tetrahydrofolate in the cytosol. phosphoribosylglycinamide formyltransferase, irreversible (EC 2.1.2.2), encoded by 903929.3.1671_3.peg or 903929.3.3618_4.peg.
- ATP + N2-Formyl-N1-(5-phospho-D-ribosyl)glycinamide + L-glutamine + H2O → ADP + 2-(Formamido)-N1-(5-phospho-D-ribosyl)acetamidine + L-glutamate + H+ + phosphate in the cytosol. Phosphoribosylformylglycinamidine Synthase (EC 6.3.5.3), encoded by 903929.3.1693_5_6.peg or 903929.3.1693_5_6.peg.
- ATP + 2-(Formamido)-N1-(5-phospho-D-ribosyl)acetamidine → ADP + 5-amino-1-(5-phospho-D-ribosyl)imidazole + 2 H+ + phosphate in the cytosol. phosphoribosylaminoimidazole synthase (EC 6.3.3.1), encoded by 903929.3.1672_8.peg.
- 5-amino-1-(5-phospho-D-ribosyl)imidazole + ATP + Bicarbonate → 5-amino-1-(5-phospho-D-ribosyl)imidazole-4-carboxylate + ADP + H+ + phosphate in the cytosol. Phosphoribosylaminoimidazole carboxylase (EC 4.1.1.21), encoded by 903929.3.2648_9.peg.
- 5-amino-1-(5-phospho-D-ribosyl)imidazole-4-carboxylate + L-aspartate + ATP → (S)-2-[5-Amino-1-(5-phospho-D-ribosyl)imidazole-4-carboxamido]succinate + ADP + H+ + phosphate in the cytosol. phosphoribosylaminoimidazolesuccinocarboxamide synthase (EC 6.3.2.6), encoded by 903929.3.3447_10.peg.
- ATP + Formate + N1-(5-Phospho-D-ribosyl)glycinamide → ADP + N2-Formyl-N1-(5-phospho-D-ribosyl)glycinamide + H+ + phosphate in the cytosol. GAR transformylase-T (EC 2.1.2.-), encoded by ACIN5087_RS22660.